One subsystem of EMBL GEMs Staphylococcus cohnii subsp cohnii 532, a genome-scale metabolic model of Staphylococcus cohnii subsp cohnii 532: 25 reactions and 22 genes.
The model file names no subsystems; reactions are grouped by the subsystem or pathway that their identifiers have in BiGG, VMH, KEGG or MetaCyc, so a group may be only a fragment of its pathway.

1. Acetylornithine transaminase, EC 2.6.1.11
   N2-Acetyl-L-ornithine + 2-Oxoglutarate <=> N-Acetyl-L-glutamate 5-semialdehyde + L-Glutamate  (cytosol)
   Genes: WP_046206641.1

2. N-acetyl-g-glutamyl-phosphate reductase, EC 1.2.1.38
   N-Acetyl-L-glutamate 5-semialdehyde + NADP+ + Phosphate <=> N-Acetyl-L-glutamyl 5-phosphate + H+ + NADPH  (cytosol)
   Genes: WP_046206642.1

3. N-acetylornithine deacetylase
   N-Acetyl-L-glutamate 5-semialdehyde + H2O => Acetate + L-Glutamate 5-semialdehyde  (cytosol)

4. L-glutamate 5-semialdehyde dehydratase (spontaneous)
   L-Glutamate 5-semialdehyde => 1-Pyrroline-5-carboxylate + H+ + H2O  (cytosol)
   Genes: none (spontaneous)

5. 1-pyrroline-5-carboxylate dehydrogenase, EC 1.5.1.12
   1-Pyrroline-5-carboxylate + 2 H2O + NAD+ => L-Glutamate + H+ + NADH  (cytosol)
   Genes: WP_046206733.1

6. N-acetylglutamate synthase, EC 2.3.1.1
   Acetyl-CoA + L-Glutamate => N-Acetyl-L-glutamate + CoA + H+  (cytosol)
   Genes: WP_046206643.1

7. Acetylglutamate kinase, EC 2.7.2.8
   N-Acetyl-L-glutamate + ATP => N-Acetyl-L-glutamyl 5-phosphate + ADP  (cytosol)
   Genes: WP_046206644.1

8. Pyrroline-5-carboxylate reductase, EC 1.5.1.2
   1-Pyrroline-5-carboxylate + 2 H+ + NADPH => NADP+ + L-Proline  (cytosol)
   Genes: WP_046208206.1

9. Proline dehydrogenase, EC 1.5.99.8
   FAD + L-Proline => 1-Pyrroline-5-carboxylate + FADH2 + H+  (cytosol)
   Genes: WP_046208332.1

10. Adenosylmethionine decarboxylase, EC 4.1.1.50
   S-Adenosyl-L-methionine + H+ => S-Adenosylmethioninamine + CO2  (cytosol)

11. Spermidine synthase, EC 2.5.1.16
   S-Adenosylmethioninamine + Putrescine => 5-Methylthioadenosine + H+ + Spermidine  (cytosol)

12. Methylthioadenosine nucleosidase, EC 3.2.2.9
   5-Methylthioadenosine + H2O => 5-Methylthio-D-ribose + Adenine  (cytosol)
   Genes: WP_046208121.1

13. Carbamoyl-phosphate synthase (glutamine-hydrolysing), EC 6.3.5.5
   2 ATP + L-Glutamine + H2O + Bicarbonate => 2 ADP + Carbamoyl phosphate + L-Glutamate + 2 H+ + Phosphate  (cytosol)
   Genes: WP_046208691.1 and WP_046208692.1

14. Ornithine carbamoyltransferase, EC 2.1.3.3
   Carbamoyl phosphate + Ornithine <=> L-Citrulline + H+ + Phosphate  (cytosol)
   Genes: WP_046206650.1

15. Argininosuccinate synthase, EC 6.3.4.5
   L-Aspartate + ATP + L-Citrulline => AMP + N(omega)-(L-Arginino)succinate + H+ + Diphosphate  (cytosol)
   Genes: WP_046208032.1

16. Argininosuccinate lyase, EC 4.3.2.1
   N(omega)-(L-Arginino)succinate <=> L-Arginine + Fumarate  (cytosol)
   Genes: WP_046208031.1

17. Arginine decarboxylase, EC 4.1.1.19
   L-Arginine + H+ => Agmatine + CO2  (cytosol)
   Genes: WP_046206573.1

18. Agmatinase, EC 3.5.3.11
   Agmatine + H2O => Putrescine + Urea  (cytosol)
   Genes: WP_046207238.1 or WP_046207707.1

19. Putrescine Transaminase, EC 2.6.1.82
   2-Oxoglutarate + Putrescine => 4-Aminobutanal + L-Glutamate  (cytosol)

20. Aminobutyraldehyde dehydrogenase, EC 1.2.1.3
   4-Aminobutanal + H2O + NAD+ => 4-Aminobutanoate + 2 H+ + NADH  (cytosol)

21. 4-aminobutyrate transaminase, EC 2.6.1.19
   4-Aminobutanoate + 2-Oxoglutarate => L-Glutamate + Succinic semialdehyde  (cytosol)
   Genes: WP_046206617.1 or WP_046206969.1

22. Succinate-semialdehyde dehydrogenase (NADP), EC 1.2.1.79
   H2O + NADP+ + Succinic semialdehyde => 2 H+ + NADPH + Succinate  (cytosol)
   Genes: WP_046206618.1 or WP_046207749.1

23. Ornithine cyclodeaminase, EC 4.3.1.12
   Ornithine => Ammonium + L-Proline  (cytosol)
   Genes: WP_046207220.1

24. Ornithine Decarboxylase, EC 4.1.1.17
   H+ + Ornithine => CO2 + Putrescine  (cytosol)
   Genes: WP_046206573.1

25. Ornithine transaminase, EC 2.6.1.13
   2-Oxoglutarate + Ornithine => L-Glutamate + L-Glutamate 5-semialdehyde  (cytosol)
   Genes: WP_046208027.1

Subsystem: Arginine and proline metabolism